BiGGr 2763104_3: Exchange and demand reactions
Organism: Escherichia coli O150:H6 (genome 2763104.3)
337 reactions.

Boundary reactions, extracellular space, both ways: hydrogenphosphate; carbon dioxide; iron(3+); hydron; manganese(2+); iron(2+); D-glucopyranose; zinc(2+); magnesium(2+); cob(I)alamin(1-); calcium(2+); nickel(2+); copper(2+); selenate; cobalt(2+); water; molybdate; sulfate; ammonium; potassium(1+); sodium(1+); chloride; dioxygen; tungstate; selenite(2-).
Boundary reactions, extracellular space, leaves the system: L-methionine; L-methionine (S)-S-oxide; N-acetyl-D-glucosamine; cellobiose; (R)-carnitine; hypoxanthine; L-isoleucine zwitterion; choline; (S)-lactate; L-leucine zwitterion; D-gluconate; nitrate; L-ornithinium(1+); L-glutamine; L-proline; glycerol; D-mannopyranose; adenine; gamma-aminobutyric acid; acetate; 2-oxoglutarate(2-); L-alanine; L-argininium(1+); L-aspartate(1-); pyruvate; succinate(2-); thymidine; D-ribofuranose; L-tyrosine; cytidine; 2'-deoxycytidine; fumarate(2-); D-glucitol; L-glutamate(1-); guanine; biotinate; 1,4-butanediammonium; spermidine(3+); thymine; xanthosine; 1-(5-hydroxy-2-oxo-2,3-dihydroimidazol-4-yl)urea; uracil; L-valine zwitterion; 7H-xanthine; 2'-deoxyguanosine; aldehydo-L-arabinose; beta-D-fructofuranose; alpha-D-galactose; D-xylopyranose; 2'-deoxyuridine; formate; glycine; dihydrogen; L-lysinium(1+); L-serine; thiamine(1+); L-tryptophan zwitterion; 2'-deoxyinosine; FMN; glutathione disulfide(2-); trimethylamine N-oxide; acetaldehyde; melibiose; sucrose; alpha,alpha-trehalose; palmitoleate; (R)-lactate; myristoleate; hydrogen sulfide; glutathionate(1-); meso-2,6-diaminopimelic acid dizwitterion; N-acetyl-beta-neuraminate; adenosine 5'-monophosphate(2-); dihydroxyacetone; alpha-L-fucose; D-Methionine; L-tartrate(2-); taurine; Maltopentaose; D-glyceraldehyde; D-glucopyranuronate; NMN(-); carbamimidic acid; beta-D-fructofuranose 6-phosphate(2-); L-rhamnopyranose; tetradecanoate; glycolate; D-glucopyranose 6-phosphate(2-); 2-dehydro-3-deoxy-D-gluconate; S-methyl-L-methionine; galactarate(2-); L-idonate; 3H-indole; trans-3-coumarate; acetoacetate; N-acetyl-D-mannosamine; aldehydo-D-galacturonate; adenosine; inosine; sn-glycerol 3-phosphate(2-); butyrate; lactose; octadecanoate; nicotinate; 2'-deoxyadenosine; D-serine; alpha-D-glucosamine 6-phosphate(1-); cadaverine(2+); oleate; cyanate; D-galactonate; glycine betaine; sulfite; L-ascorbic acid; beta-alanine; agmatinium(2+); myo-inositol hexakisphosphate(12-); hydrogenphosphite; hexanoate; L-lyxopyranose; N-Acetylmuramate; decanoate; aldehydo-D-allose; octanoate; 4-(trimethylammonio)butanoate; L-xylulose; GDP(3-); GTP(4-); trimethylammonium; D-fructofuranuronate; Maltotriose; cobinamide; Aerobactin; Coprogen; methane; cobamamide; propionate; nitric oxide; Flavin adenine dinucleotide oxidized; methanol; Fe(III)dicitrate; Fe(III)hydroxamate; Ferrichrome; Fe-enterobactin; Generic ferrioxamine-Fe-III; 3'-AMP(2-); guanosine 3'-monophosphate(2-); 3'-UMP(2-); D-glycerate; (enterobacterial common antigen)x4 core oligosaccharide lipid A.
Boundary reactions, extracellular space, leaves the system: (R)-malate(2-); mercury(2+); ferroheme b(2-); methanesulfonate; 2',3'-cyclic AMP(1-); 2',3'-cyclic GMP(1-); 2',3'-cyclic UMP(1-); sulfonatoacetate; butane-1-sulfonate; ethanesulfonate; tyraminium; IMP(2-); Fe(III)hydoxamate, unloaded; 2,3-diaminopropionate; cadmium(2+); enterobactin; Ferrichrome minus Fe(III); L-cysteinylglycine zwitterion; N,N'-diacetylchitobiose; guanosine 5'-monophosphate(2-); hydrogen peroxide; uridine 5'-monophosphate(2-); pyridoxaminium(1+); fructosyllysine(1+); Phosphoethanolamine KDO(2)-lipid (A); Hepta-acylated core oligosaccharide lipid A (E. coli); ethanolaminium(1+); hexadecanoate; D-glucarate(2-); D-alanine; D-mannitol; maltose; (R)-pantothenate; L-asparagine; citrate(3-); (S)-malate(2-); nitrite; 2-ammonio-2-deoxy-D-glucopyranose; myo-inositol; L-phenylalanine zwitterion; L-threonine zwitterion; uridine; dodecanoate; D-ribofuranose 5-phosphate(2-); glycerol 2-phosphate(2-); Hepta-acylated KDO(2)-lipid (A); cytidine 5'-monophosphate(2-); Maltohexaose; cytosine; ethanol; glycerophosphatidylethanolamine; phenylacetaldehyde; L-histidine zwitterion; dimethyl sulfoxide; (S)-propane-1,2-diol; 3-phenylpropionate; N-acetyl-alpha-D-glucosamine 1-phosphate(2-); galactitol; 1-phosphonato-alpha-D-glucuronate(3-); O-phosphonato-L-threonine(2-); formaldehyde; pyridoxine; N-acetyl-alpha-D-galactosamine; sulfur dioxide; dimethyl sulfide; N-acetyl-alpha-D-galactosamine 1-phosphate(2-); hydrogen cyanide; O(4)-phosphonatotyrosine(2-); UDP-N-acetyl-alpha-D-glucosamine(2-); UDP-N-acetyl-alpha-D-galactosamine(2-); UDP-alpha-D-glucose(2-); UDP-alpha-D-galactose(2-); UDP-alpha-D-glucuronate(3-); 1,4-alpha-D-glucan; O-phosphonato-L-serine(2-); 5'-xanthylate(2-); 2'-deoxyadenosine 5'-monophosphate(2-); 2'-deoxyinosine 5'-phosphate(2-); isethionate; arsenite(3-); thiocyanate; Ferric 2,3-dihydroxybenzoylserine; Ferroxamine minus Fe(3); choline alfoscerate; sn-glycero-3-phosphoglycerol(1-); 1-(sn-glycero-3-O-phosphonato)-1D-myo-inositol; sn-glycero-3-phosphoserine(1-); 2-phenylethanaminium; 3,4-dihydroxyphenylacetaldehyde; L-cysteine zwitterion; guanosine; orotate; 2-(alpha-D-mannosyl)-D-glycerate; L-methionine (R)-S-oxide; 2'-deoxyguanosine 5'-monophosphate(2-); (4-hydroxyphenyl)acetaldehyde; 3-(3-hydroxyphenyl)propanoate; alpha-D-mannose 6-phosphate(2-); Thiosulfate; dinitrogen oxide; Maltotetraose; D-alanyl-D-alanine zwitterion; dTMP(2-); (R)-lipoic acid; pyridoxal; D-glucopyranose 1-phosphate(2-); L-prolinylglycine zwitterion; beta-D-galactose; dUMP(2-); (R)-propane-1,2-diol; superoxide; alpha-D-galactose 1-phosphate(2-); 2'-deoxycytosine 5'-monophosphate(2-); 2',3'-cyclic CMP(1-); 3'-CMP(2-); 7H-purine-2,6,8-triol; shikimate; Coprogen unloaded (no Fe(III)); silver(1+); D-cysteine zwitterion; O-acetyl-L-serine; copper(1+); aerobactinate(3-); dopaminium(1+); D-tartrate(2-); L-galactonate; L-homoserine; (S)-carnitine; L-alanine-D-glutamate-meso-2,6-diaminoheptanedioate-D-alanine; 5-dehydro-D-gluconate; L-alanine-D-glutamate-meso-2,6-diaminoheptanedioate; psicosyllysine(1+); N-Acetyl-D-glucosamine(anhydrous)N-Acetylmuramic acid; propanal; L-alanyl-D-glutamate(1-); S-methyl-5-thio-D-ribofuranose; L-alanyl-L-glutamate(1-); tetracycline zwitterion; minocycline zwitterion; hydroquinone O-beta-D-glucopyranoside; D-xylonate; (2R,4S)-2-methyltetrahydrofuran-2,3,3,4-tetrol; doxorubicin; 3-sulfopropanediol(1-); caesium(1+); Fusidic acid; methylphosphonate(1-); chloramphenicol; novobiocin; 2-deoxy-D-glucopyranose.
Boundary reactions, extracellular space, leaves the system: 6-sulfo-alpha-D-quinovose(1-); N-(4-aminobenzoyl)-L-glutamate; rifampicin; 1-O-methyl-Beta-D-glucuronate; (-)-quinic acid; 3-hydroxypropionate.
Boundary reactions, cytosol, leaves the system: S-adenosyl-4-methylthio-2-oxobutanoate; 5-deoxy-D-ribose; oxamate; ammonioacetaldehyde; p-cresol; (2R,4S)-2-methyltetrahydrofuran-2,3,3,4-tetrol.